One subsystem of Path2Models BMID000000141449, a genome-scale metabolic model of Thioalkalivibrio sp. (strain HL-EbGR7): 6 reactions and 8 genes.
The model assigns no subsystems; reactions are grouped by the KEGG pathway of their KEGG reaction, so a group may be only a fragment of its pathway. Arrows are two-way because the pipeline did not curate directions.

1. Hydrogen selenide:NADP+ oxidoreductase, EC 1.8.1.2, 1.8.1.9
   2 H(+) + 3 H2O + 3 NADP(+) + hydrogen selenide ⇌ 5 H(+) + selenous acid + 3 NADPH  (intracellular)
   Genes: Tgr7_2006

2. R09367
   H(+) + selenous acid + 4 glutathione ⇌ glutathione disulfide(2-) + 3 H2O + selenodiglutathione(2-)  (intracellular)

3. ATP:selenate adenylyltransferase, EC 2.7.7.4
   2 H(+) + selenic acid + ATP ⇌ 2 H(+) + diphosphate(3-) + adenosine 5'-phosphoselenate  (intracellular)
   Genes: Tgr7_0353 or MetaCyc_GH5B_353_MONOMER

4. Selenomethionine:tRNAMet ligase (AMP-forming), EC 6.1.1.10
   diphosphate(3-) + AMP + Sem-tRNA(Met) ⇌ L-selenomethionine + ATP + tRNA(Met)  (intracellular)
   Genes: Tgr7_2622

5. 5-methyltetrahydropteroyltri-L-glutamate:L-selenohomocysteine Se-methyltransferase, EC 2.1.1.13, 2.1.1.14
   5 H(+) + L-selenomethionine + tetrahydropteroyltri-L-glutamate(4-) ⇌ 5 H(+) + selenohomocysteine + 5-methyltetrahydropteroyltri-L-glutamate(4-)  (intracellular)
   Genes: Tgr7_0616 or Tgr7_0650 or MetaCyc_GH5B_1973_MONOMER or MetaCyc_GH5B_306_MONOMER

6. methaneselenol:NADP+ oxidoreductase, EC 1.8.1.9
   2 H2O + 2 NADP(+) + methylselenol ⇌ 2 H(+) + Methylselenic acid + 2 NADPH  (intracellular)
   Genes: Tgr7_2006

Subsystem: Selenocompound metabolism